Pathway: Nitrogen cycle - Phaeoacremonium minimum
KEGG pathway tmn01310
Organism: Phaeoacremonium minimum (Eukaryotes > Fungi > Ascomycetes > Sordariomycetes)
Derived from the reference map by orthology, which does not show that the pathway is active here.
Class: Pathway map

This map is essentially the same as map00910 Nitrogen metabolism, but an emphasis here is how chemical compounds are transformed as a biogeochemical cycle and how different microorganisms are involved in specific transformation processes represented by KEGG module M numbers. They include: nitrogen fixation of converting atmospheric nitrogen to ammonia by diazotrophs, such as Rhizobium and Klebsiella, nitrification or oxidation of ammonia to nitrite and nitrate by denitrifying bacteria, such as Nitrosospira, denitrification or reduction of nitrate ultimately to molecular nitrogen by denitrifying bacteria, such as Pseudomonas, dissimilatory nitrate reduction from nitrate to ammonia by many bacteria including Enterobacteria, and annamox or anaerobic ammonium oxidation for conversion of nitrite and ammonium ion directly to molecular nitrogen by certain Planctomycetota. In the nitrogen cycle, eukaryotes are involved only in the energy-consuming assimilatory nitrate reduction. More details of organism groups responsible for each transformation step can be viewed from Taxonomy mapping.

Assimilatory nitrate reduction, nitrate => ammonia (module M00531, complete in this genome)
1) Nitrate => Nitrite. Nitrite + NAD+ + H2O <=> Nitrate + NADH + H+ (R00794, EC 1.7.1.1, 1.7.1.2). Catalysed by nitrate reductase (NAD(P)H): UCRPA7_7933. Alternatively: Nitrite + NADP+ + H2O <=> Nitrate + NADPH + H+ (R00796, EC 1.7.1.2, 1.7.1.3). Catalysed by nitrate reductase (NAD(P)H): UCRPA7_7933.
2) Nitrite => Ammonia. Ammonia + 3 NAD+ + 2 H2O <=> Nitrite + 3 NADH + 3 H+ (R00787, EC 1.7.1.4). Catalysed by nitrite reductase (NAD(P)H): UCRPA7_4641. Alternatively: Ammonia + 3 NADP+ + 2 H2O <=> Nitrite + 3 NADPH + 3 H+ (R00789, EC 1.7.1.4). Catalysed by nitrite reductase (NAD(P)H): UCRPA7_4641.

Modules complete in this genome
Assimilatory nitrate reduction, nitrate => ammonia (M00531)
